One subsystem of 837.134 (emmamglass/reconstructor), a genome-scale metabolic model of Porphyromonas gingivalis: 15 reactions and 11 genes.
The model file names no subsystems; reactions are grouped by the subsystem or pathway that their identifiers have in BiGG, VMH, KEGG or MetaCyc, so a group may be only a fragment of its pathway.
Identifiers like pgi:PG_0329 are KEGG genes, often of other species, which seem to stand in for this genome's matching genes.

1. 5-Formyltetrahydrofolate:L-glutamate N-formiminotransferase, EC 2.1.2.5
   5-Formyltetrahydrofolate + L-Glutamate => N-Formyl-L-glutamate + H+ + Tetrahydrofolate  (cytosol)
   Genes: pgi:PG_0329 or mgk:FSB76_22990

2. 5,6,7,8-Tetrahydrofolate:Nadp+ Oxidoreductase, EC 1.5.1.3
   Folate + 2 NADPH + 2 H+ <=> 2 NADP + Tetrahydrofolate  (cytosol)
   Genes: pgi:PG_2061

3. 5,6,7,8-tetrahydrofolate:NADP+ oxidoreductase, EC 1.5.1.3
   NADP + Tetrahydrofolate <=> NADPH + H+ + Dihydrofolate  (cytosol)
   Genes: pgi:PG_2061

4. Dihydrofolate:NAD+ oxidoreductase, EC 1.5.1.3
   Dihydrofolate + NAD <=> NADH + H+ + Folate  (cytosol)
   Genes: pgi:PG_2061

5. 5,6,7,8-Tetrahydrofolate:NAD+ oxidoreductase, EC 1.5.1.3
   2 NAD + Tetrahydrofolate <=> 2 NADH + 2 H+ + Folate  (cytosol)
   Genes: pgi:PG_2061

6. Dihydrofolate:NADP+ oxidoreductase, EC 1.5.1.3
   NADP + Dihydrofolate <=> NADPH + H+ + Folate  (cytosol)
   Genes: pgi:PG_2061

7. 5,6,7,8-Tetrahydrofolate:NAD+ oxidoreductase, EC 1.5.1.3
   NADH + H+ + Dihydrofolate <=> NAD + Tetrahydrofolate  (cytosol)
   Genes: pgi:PG_2061

8. 10-Formyltetrahydrofolate:L-methionyl-tRNA N-formyltransferase, EC 2.1.2.9
   L-Methionyl-tRNA + 10-Formyltetrahydrofolate <=> N-Formylmethionyl-tRNA + H+ + Tetrahydrofolate  (cytosol)
   Genes: thep:DYI95_004580 or pgi:PG_2023

9. Formate--Tetrahydrofolate Ligase, EC 6.3.4.3
   ATP + Formate + Tetrahydrofolate <=> ADP + Phosphate + 10-Formyltetrahydrofolate  (cytosol)
   Genes: asac:ATHSA_0965 or pgi:PG_1321

10. Methenyltetrahydrofolate Cyclohydrolase, EC 3.5.4.9
   H+ + 10-Formyltetrahydrofolate <=> 5-10-Methenyltetrahydrofolate + H2O  (cytosol)
   Genes: pgi:PG_1116

11. Methylenetetrahydrofolate Dehydrogenase (Nadp+), EC 1.5.1.5
   NADPH + 5-10-Methenyltetrahydrofolate <=> NADP + 5-10-Methylenetetrahydrofolate  (cytosol)
   Genes: pgi:PG_1116

12. 5-Formiminotetrahydrofolate ammonia-lyase (cyclizing), EC 4.3.1.4
   2 H+ + 5-Formiminotetrahydrofolate <=> NH3 + 5-10-Methenyltetrahydrofolate  (cytosol)
   Genes: mgk:FSB76_22990

13. N2-Formyl-N1-(5-phospho-D-ribosyl)glycinamide formyltransferase, EC 2.1.2.2
   2 H+ + Tetrahydrofolate + N-Formyl-GAR <=> H2O + 5-10-Methenyltetrahydrofolate + GAR  (cytosol)
   Genes: pgi:PG_1766

14. RXN-6321, EC 2.1.2.10
   H+ + 5-Formyltetrahydrofolate => H2O + 5-10-Methenyltetrahydrofolate  (cytosol)
   Genes: pgi:PG_1559

15. 5-Formyltetrahydrofolate Cyclo-Ligase, EC 6.3.3.2
   ATP + 5-Formyltetrahydrofolate => ADP + Phosphate + 5-10-Methenyltetrahydrofolate  (cytosol)
   Genes: pgi:PG_1854

Subsystem: One carbon pool by folate